One subsystem of AGORA2 Escherichia coli DEC4D, a genome-scale metabolic model of Escherichia coli DEC4D, version 2.01: 6 reactions and 10 genes.

1. GTP:alpha-D-glucose-1-phosphate guanylyltransferase
   D-Glucose 1-phosphate + GTP + H+ → GDP-glucose + Diphosphate  (cytosol)
   Genes: WP_000011613.1 or BC60_RS20340

2. CDP-3,6-dideoxy-D-glucose 2-epimerase
   CDP-3,6-dideoxy-D-glucose ⇌ CDP-3,6-dideoxy-D-mannose  (cytosol)
   Genes: BC60_RS03790

3. ADP:glucose-1-phosphate adenylyltransferase
   ADP + D-Glucose 1-phosphate + H+ ⇌ ADP alpha-D-glucoside(2-) + phosphate  (cytosol)
   Genes: WP_001090366.1

4. Glucose-1-Phosphate Thymidylyltransferase, EC 2.7.7.24
   dTTP + D-Glucose 1-phosphate + H+ → dTDP-glucose(2-) + Diphosphate  (cytosol)
   Genes: BC60_RS03775 or WP_000676061.1

5. DTDPglucose 4, 6-Dehydratase, EC 4.2.1.46
   dTDP-glucose(2-) → dTDP-4-dehydro-6-deoxy-alpha-D-glucose(2-) + H2O  (cytosol)
   Genes: WP_001226597.1 or BC60_RS03780

6. ATP:D-ribose-5-phosphate 1-phosphotransferase
   ATP + alpha-D-Ribose 5-phosphate ⇌ ADP + H+ + D-Ribose 1,5-bisphosphate  (cytosol)
   Genes: WP_000068079.1 or BC60_RS17190

Subsystem: Nucleotide sugar metabolism